iSBO_1134 (pascalaldo/bigg_models_data): Reactions with no subsystem
Organism: an organism or community that the file does not name
12 reactions and 17 genes.

1. E. coli biomass objective function (iJO1366) - WT - with 53.95 GAM estimate (Ec_biomass_iJO1366_WT_53p95M)
   0.282306 L-Isoleucine [cytosol] + 0.000223 Reduced glutathione [cytosol] + 0.024805 dTTP [cytosol] + 0.234232 L-Asparagine [cytosol] + 4.5e-05 Nicotinamide adenine dinucleotide - reduced [cytosol] + 0.000223 Pyridoxal 5'-phosphate [cytosol] + 0.000223 Thiamine diphosphate [cytosol] + 0.000223 Enterochelin [cytosol] + 2.4e-05 Co2+ [cytosol] + 0.000223 Adenosylcobalamin [cytosol] + 0.004126 Sulfate [cytosol] + 0.246506 L-Threonine [cytosol] + 0.024805 dATP [cytosol] + 0.214798 L-Proline [cytosol] + 0.437778 L-Leucine [cytosol] + 0.000112 Nicotinamide adenine dinucleotide phosphate [cytosol] + 0.005448 two disacharide linked murein units, tetrapeptide corsslinked tetrapeptide (A2pm->D-ala) (middle of chain) [periplasm] + 0.000223 Heme O [cytosol] + 0.006744 Spermidine [cytosol] + 0.000223 Siroheme [cytosol] + 0.000223 2-Demethylmenaquinol 8 [cytosol] + 0.004952 Chloride [cytosol] + 48.7529 H2O [cytosol] + 0.000223 Protoheme [cytosol] + 0.18569 potassium [cytosol] + 0.007428 Fe3+ [cytosol] + 0.012366 phosphatidylethanolamine (dihexadecanoyl, n-C16:0) [cytosol] + 0.000248 [4Fe-4S] iron-sulfur cluster [cytosol] + 0.001345 two linked disacharide tripeptide murein units (uncrosslinked, middle of chain) [periplasm] + 3.1e-05 Malonyl-CoA [cytosol] + 7e-06 Molybdate [cytosol] + 0.005381 two linked disacharide tetrapeptide murein units (uncrosslinked, middle of chain) [periplasm] + 2.5e-05 [2Fe-2S] iron-sulfur cluster [cytosol] + 0.004957 phosphatidylethanolamine (dioctadec-11-enoyl, n-C18:1) [cytosol] + 0.000168 Coenzyme A [cytosol] + 0.000658 Mn2+ [cytosol] + 0.000223 S-Adenosyl-L-methionine [cytosol] + 0.499149 L-Alanine [cytosol] + 0.595297 Glycine [cytosol] + 0.025612 dGTP [cytosol] + 0.000223 Riboflavin [cytosol] + 0.180021 L-Phenylalanine [cytosol] + 0.000223 5,6,7,8-Tetrahydrofolate [cytosol] + 0.000223 chorismate [cytosol] + 0.002944 cardiolipin (tetrahexadecanoyl, n-C16:0) [periplasm] + 0.001961 Phosphatidylglycerol (dioctadec-11-enoyl, n-C18:1) [periplasm] + 0.008151 core oligosaccharide lipid A [extracellular space] + 0.055234 L-Tryptophan [cytosol] + 0.333448 L-Lysine [cytosol] + 7e-06 molybdopterin guanine dinucleotide [cytosol] + 0.000307 nickel [cytosol] + 0.012379 Ammonium [cytosol] + 0.004892 Phosphatidylglycerol (dihexadecanoyl, n-C16:0) [periplasm] + 0.00118 cardiolipin (tetraoctadec-11-enoyl, n-C18:1) [periplasm] + 0.009618 phosphatidylethanolamine (dihexadec-9enoyl, n-C16:1) [cytosol] + 0.000223 Ubiquinol-8 [cytosol] + 0.092056 L-Histidine [cytosol] + 3e-06 lipoate (protein bound) [cytosol] + 0.001787 Nicotinamide adenine dinucleotide [cytosol] + 0.00229 cardiolipin (tetrahexadec-9-enoyl, n-C16:1) [periplasm] + 0.000223 10-Formyltetrahydrofolate [cytosol] + 0.024732 phosphatidylethanolamine (dihexadec-9enoyl, n-C16:1) [periplasm] + 0.411184 L-Valine [cytosol] + 0.006388 Fe2+ [cytosol] + 0.140101 UTP [cytosol] + 0.149336 L-Methionine [cytosol] + 0.005707 Phosphatidylglycerol (dihexadecanoyl, n-C16:0) [cytosol] + 0.255712 L-Glutamate [cytosol] + 0.031798 phosphatidylethanolamine (dihexadecanoyl, n-C16:0) [periplasm] + 0.000223 Flavin adenine dinucleotide oxidized [cytosol] + 0.234232 L-Aspartate [cytosol] + 0.000223 Menaquinol 8 [cytosol] + 54.12 ATP [cytosol] + 0.000223 5,10-Methylenetetrahydrofolate [cytosol] + 0.002288 Phosphatidylglycerol (dioctadec-11-enoyl, n-C18:1) [cytosol] + 0.003805 Phosphatidylglycerol (dihexadec-9-enoyl, n-C16:1) [periplasm] + 7e-06 molybdopterin cytosine dinucleotide [cytosol] + 0.000674 Cu2+ [cytosol] + 0.088988 L-Cysteine [cytosol] + 0.000116 bis-molybdopterin guanine dinucleotide [cytosol] + 0.000605 two disacharide linked murein units, tripeptide crosslinked tetrapeptide (A2pm->D-ala) (middle of chain) [periplasm] + 0.000279 Acetyl-CoA [cytosol] + 0.03327 Putrescine [cytosol] + 0.004439 Phosphatidylglycerol (dihexadec-9-enoyl, n-C16:1) [cytosol] + 0.025612 dCTP [cytosol] + 0.28742 L-Arginine [cytosol] + 0.000673 three disacharide linked murein units (tetrapeptide crosslinked tetrapeptide (A2pm->D-ala) & tetrapeptide corsslinked tetrapeptide (A2pm->D-ala)) (middle of chain) [periplasm] + 2e-06 Biotin [cytosol] + 0.154187 Glycogen [cytosol] + 9.8e-05 Succinyl-CoA [cytosol] + 0.004952 Calcium [cytosol] + 0.000324 Zinc [cytosol] + 0.209684 L-Serine [cytosol] + 0.209121 GTP [cytosol] + 0.000335 Nicotinamide adenine dinucleotide phosphate - reduced [cytosol] + 0.255712 L-Glutamine [cytosol] + 5.5e-05 Undecaprenyl diphosphate [cytosol] + 0.129799 CTP [cytosol] + 0.008253 magnesium [cytosol] + 0.000223 5-Methyltetrahydrofolate [cytosol] + 0.133993 L-Tyrosine [cytosol] + 0.012747 phosphatidylethanolamine (dioctadec-11-enoyl, n-C18:1) [periplasm] → 53.95 H+ [cytosol] + 53.9459 Phosphate [cytosol] + 0.749831 Diphosphate [cytosol] + 53.95 ADP [cytosol]

2. E. coli biomass objective function (iJO1366) - core - with 53.95 GAM estimate (Ec_biomass_iJO1366_core_53p95M)
   0.290529 L-Isoleucine [cytosol] + 0.000223 5,6,7,8-Tetrahydrofolate [cytosol] + 0.026166 dTTP [cytosol] + 0.241055 L-Asparagine [cytosol] + 0.004338 Sulfate [cytosol] + 0.013013 Ammonium [cytosol] + 2.5e-05 Co2+ [cytosol] + 0.253687 L-Threonine [cytosol] + 0.026166 dATP [cytosol] + 0.221055 L-Proline [cytosol] + 0.013894 two disacharide linked murein units, pentapeptide crosslinked tetrapeptide (A2pm->D-ala) (middle of chain) [periplasm] + 0.000223 10-Formyltetrahydrofolate [cytosol] + 0.450531 L-Leucine [cytosol] + 0.513689 L-Alanine [cytosol] + 0.612638 Glycine [cytosol] + 0.000223 2-Octaprenyl-6-hydroxyphenol [cytosol] + 0.000223 Siroheme [cytosol] + 0.005205 Chloride [cytosol] + 48.6015 H2O [cytosol] + 0.000223 Protoheme [cytosol] + 0.000341 Zinc [cytosol] + 0.007808 Fe3+ [cytosol] + 0.017868 phosphatidylethanolamine (dihexadecanoyl, n-C16:0) [cytosol] + 0.00026 [4Fe-4S] iron-sulfur cluster [cytosol] + 7e-06 Molybdate [cytosol] + 0.215792 L-Serine [cytosol] + 0.019456 KDO(2)-lipid IV(A) [extracellular space] + 0.000576 Coenzyme A [cytosol] + 0.000691 Mn2+ [cytosol] + 0.000223 S-Adenosyl-L-methionine [cytosol] + 0.000447 Nicotinamide adenine dinucleotide phosphate [cytosol] + 0.027017 dGTP [cytosol] + 0.000223 Riboflavin [cytosol] + 0.185265 L-Phenylalanine [cytosol] + 0.056843 L-Tryptophan [cytosol] + 0.343161 L-Lysine [cytosol] + 0.000323 nickel [cytosol] + 0.000223 Pyridoxal 5'-phosphate [cytosol] + 0.000223 Thiamine diphosphate [cytosol] + 0.054154 phosphatidylethanolamine (dihexadec-9enoyl, n-C16:1) [cytosol] + 0.094738 L-Histidine [cytosol] + 0.001831 Nicotinamide adenine dinucleotide [cytosol] + 0.008675 magnesium [cytosol] + 0.02106 phosphatidylethanolamine (dihexadec-9enoyl, n-C16:1) [periplasm] + 0.006715 Fe2+ [cytosol] + 0.144104 UTP [cytosol] + 0.153686 L-Methionine [cytosol] + 0.26316 L-Glutamate [cytosol] + 0.045946 phosphatidylethanolamine (dihexadecanoyl, n-C16:0) [periplasm] + 0.000223 Flavin adenine dinucleotide oxidized [cytosol] + 54.1248 ATP [cytosol] + 0.000223 5,10-Methylenetetrahydrofolate [cytosol] + 0.000709 Cu2+ [cytosol] + 0.09158 L-Cysteine [cytosol] + 0.000122 bis-molybdopterin guanine dinucleotide [cytosol] + 0.423162 L-Valine [cytosol] + 0.241055 L-Aspartate [cytosol] + 0.027017 dCTP [cytosol] + 2e-06 Biotin [cytosol] + 0.005205 Calcium [cytosol] + 0.195193 potassium [cytosol] + 0.215096 GTP [cytosol] + 0.295792 L-Arginine [cytosol] + 0.26316 L-Glutamine [cytosol] + 5.5e-05 Undecaprenyl diphosphate [cytosol] + 0.133508 CTP [cytosol] + 0.137896 L-Tyrosine [cytosol] + 2.6e-05 [2Fe-2S] iron-sulfur cluster [cytosol] → 53.95 H+ [cytosol] + 53.95 ADP [cytosol] + 53.9457 Phosphate [cytosol] + 0.773903 Diphosphate [cytosol]

3. nucleoside-triphosphatase (UTP) (NTP7), EC 3.1.3.2, 3.6.1.15, 3.6.1.39
   H2O + UTP → H+ + Phosphate + UDP  (cytosol)
   Genes: SBO_4165

4. LPS heptose kinase II (LPS core synthesis) (HEPK2)
   heptosyl-phospho-heptosyl-heptosyl-kdo2-lipidA + ATP → H+ + phospho-heptosyl-phospho-heptosyl-heptosyl-kdo2-lipidA + ADP  (cytosol)
   Genes: SBO_3629

5. diguanylate cyclase (DGUNC)
   2 GTP → cyclic diguanosine monophosphate + 2 Diphosphate  (cytosol)
   Genes: SBO_2421 or SBO_0280 or SBO_1640 or yedQ or SBO_1566 or SBO_1308 or SBO_0726

6. glucosyltransferase II (LPS core synthesis) (GLCTR2)
   galactosyl-glucosyl-inner core oligosaccharide lipid A + UDPglucose → H+ + glucosyl-galactosyl-glucosyl-inner core oligosaccharide lipid A + UDP  (cytosol)
   Genes: SBO_3631

7. glucosyltransferase III (LPS core synthesis) (GLCTR3)
   glucosyl-galactosyl-glucosyl-inner core oligosaccharide lipid A + UDPglucose → H+ + glucosyl-glucosyl-galactosyl-glucosyl-inner core oligosaccharide lipid A + UDP  (cytosol)
   Genes: SBO_3628

8. 2,3-dehydroadipyl-CoA hydratase (DHACOAH), EC 4.2.1.17
   2,3-dehydroadipyl-CoA + H2O → (3S)-3-Hydroxyadipyl-CoA  (cytosol)
   Genes: SBO_2379

9. choline dehydrogenase (CHOLD), EC 1.1.1, 1.1.1.1
   Nicotinamide adenine dinucleotide + Choline → H+ + Nicotinamide adenine dinucleotide - reduced + Betaine aldehyde  (cytosol)
   Genes: SBO_1828 or SBO_3589

10. Phenylpyruvate:oxygen oxidoreductase (hydroxylating,decarboxylating) (PPOR), EC 1.13.11.27
   Phenylpyruvate + O2 → CO2 + 2-Hydroxyphenylacetate  (cytosol)
   Genes: SBO_4242

11. 3-hydroxyisobutyryl-CoA hydrolase (3HBCOAHL), EC 3.1.2.4
   H2O + (S)-3-Hydroxyisobutyryl-CoA → H+ + 3-Hydroxy-2-methylpropanoate + Coenzyme A  (cytosol)
   Genes: SBO_4243

12. L-sorbosone dehydrogenase (SBDH)
   D-Sorbitol 6-phosphate + Nicotinamide adenine dinucleotide phosphate → H+ + Nicotinamide adenine dinucleotide phosphate - reduced + Sorbose 1-phosphate  (cytosol)
   Genes: SBO_4043